Pyruvate metabolism in Saccharomyces cerevisiae S288C
Subsystem of The Consensus Genome-Scale Metabolic Model of Yeast (hongzhonglu/digital_cell_course), a genome-scale metabolic model of Saccharomyces cerevisiae S288C. It holds 15 reactions and 19 genes.

reaction | equation | compartment | EC | gene rule | PMID
r_0112: acetyl-CoA synthetase | acetate + ATP + CoA -> acetyl-CoA + AMP + diphosphate | cytoplasm | 6.2.1.1 | ACS1 or ACS2 | 8910545
r_0114: acetyl-CoA synthetase nuclear | acetate + ATP + CoA -> acetyl-CoA + AMP + diphosphate | nucleus | 6.2.1.1 | ACS2 | 16857587
r_0543: homocitrate synthase | 2-oxoglutarate + acetyl-CoA + H2O -> CoA + H+ + homocitrate | nucleus | 2.3.3.14 | LYS21 or LYS20 | -
r_0175: aldehyde dehydrogenase (acetylaldehyde, NADP) | acetaldehyde + H2O + NADP(+) -> acetate + 2 H+ + NADPH | mitochondrion | 1.2.1.5 | ALD5 or ALD4 | 15256563
r_4039: succinyl-CoA:acetate CoA transferase | acetate + succinyl-CoA <-> acetyl-CoA + succinate | mitochondrion | 3.1.2.1 | ACH1 | 19298859
r_0111: acetyl-CoA hydrolase | acetyl-CoA + H2O -> acetate + CoA + H+ | mitochondrion | 3.1.2.1 | ACH1 | -
r_1838: homocitrate synthase | 2-oxoglutarate + acetyl-CoA + H2O -> CoA + H+ + homocitrate | mitochondrion | 2.3.3.14 | LYS21 or LYS20 | -
r_0688: L-lactaldehyde:NADP+ 1-oxidoreductase | H+ + methylglyoxal + NADPH -> (S)-lactaldehyde + NADP(+) | cytoplasm | 1.1.1.-, 1.1.1.21, 1.1.1.265, 1.1.1.283 | GRE3 or GRE2 | 12722185
r_0696: lactaldehyde dehydrogenase | (S)-lactaldehyde + H2O + NAD -> (S)-lactate + 2 H+ + NADH | cytoplasm | - | GRE2 | 3908097
r_0718: malic enzyme (NAD) | (S)-malate + NAD -> CO2 + NADH + pyruvate | mitochondrion | 1.1.1.38 | MAE1 | 9603875, 15491864, 22851014
r_4755: (R)-2-hydroxyglutarate:pyruvate oxidoreductase | pyruvate + 2-hydroxyglutarate -> (R)-lactate + 2-oxoglutarate | mitochondrion | 1.1.99.40 | DLD2 or DLD3 | -
r_0001: (R)-lactate:ferricytochrome-c 2-oxidoreductase | (R)-lactate [cytoplasm] + 2 ferricytochrome c [mitochondrion] -> 2 ferrocytochrome c [mitochondrion] + pyruvate [cytoplasm] | several | 1.1.2.4, 1.1.99.- | (DLD1 and CYC7) or (DLD1 and CYC1) or (CYC7 and DLD3) or (DLD3 and CYC1) | -
r_0958: pyruvate carboxylase | ATP + bicarbonate + pyruvate -> ADP + H+ + oxaloacetate + phosphate | cytoplasm | 6.4.1.1 | PYC2 or PYC1 | -
r_0553: hydroxyacylglutathione hydrolase | (R)-S-lactoylglutathione + H2O -> (R)-lactate + glutathione + H+ | cytoplasm | 3.1.2.6 | GLO2 | -
r_0697: lactoylglutathione lyase | glutathione + methylglyoxal -> (R)-S-lactoylglutathione | cytoplasm | 4.4.1.5 | GLO1 | -

Genes: DLD1, CYC7, CYC1, DLD3, ACH1, ACS1, ACS2, ALD5, ALD4, LYS21, LYS20, GLO2, GRE3, GRE2, GLO1, MAE1, PYC2, PYC1, DLD2